# Cardiolipin Biosynthesis CL(18:0/18:0/22:6(4Z,7Z,10Z,13Z,16Z,19Z)/18:0) (SMP0069540, PW070553)

Organism: Mus musculus
Category: Metabolic
Propagated by homology from PW028968

## Description
Cardiolipin (CL) is an important component of the inner mitochondrial membrane where it constitutes about 20% of the total lipid composition. It is essential for the optimal function of numerous enzymes that are involved in mitochondrial energy metabolism (Wikipedia). Cardiolipin biosynthesis occurs mainly in the mitochondria, but there also exists an alternative synthesis route for CDP-diacylglycerol that takes place in the endoplasmic reticulum. This second route may supplement this pathway. All membrane-localized enzymes are coloured dark green in the image. First, dihydroxyacetone phosphate (or glycerone phosphate) from glycolysis is used by the cytosolic enzyme glycerol-3-phosphate dehydrogenase [NAD(+)] to synthesize sn-glycerol 3-phosphate. Second, the mitochondrial outer membrane enzyme glycerol-3-phosphate acyltransferase esterifies an acyl-group to the sn-1 position of sn-glycerol 3-phosphate to form 1-acyl-sn-glycerol 3-phosphate (lysophosphatidic acid or LPA). Third, the enzyme 1-acyl-sn-glycerol-3-phosphate acyltransferase converts LPA into phosphatidic acid (PA or 1,2-diacyl-sn-glycerol 3-phosphate) by esterifying an acyl-group to the sn-2 position of the glycerol backbone. PA is then transferred to the inner mitochondrial membrane to continue cardiolipin synthesis. Fourth, magnesium-dependent phosphatidate cytidylyltransferase catalyzes the conversion of PA into CDP-diacylglycerol. Fifth, CDP-diacylglycerol--glycerol-3-phosphate 3-phosphatidyltransferase synthesizes phosphatidylglycerophosphate (PGP). Sixth, phosphatidylglycerophosphatase and protein-tyrosine phosphatase dephosphorylates PGP to form phosphatidylglycerol (PG). Last, cardiolipin synthase catalyzes the synthesis of cardiolipin by transferring a phosphatidyl group from a second CDP-diacylglycerol to PG. It requires a divalent metal cation cofactor.

## Steps
1. NADH + Dihydroxyacetone phosphate + Hydrogen Ion => NAD + Glycerol 3-phosphate; catalyst: Glycerol-3-phosphate dehydrogenase [NAD(+)], cytoplasmic (Gpd1)
2. Stearoyl-CoA + Glycerol 3-phosphate => Coenzyme A + LPA(18:0/0:0); catalyst: Glycerol-3-phosphate acyltransferase 1, mitochondrial (Gpam)
3. Stearoyl-CoA + LPA(18:0/0:0) => Coenzyme A + PA(18:0/18:0); catalyst: 1-acyl-sn-glycerol-3-phosphate acyltransferase epsilon (Agpat5)
4. Transport: PA(18:0/18:0) [Mitochondrial Outer Membrane] => PA(18:0/18:0) [Mitochondrial Inner Membrane]
5. Cytidine triphosphate + PA(18:0/18:0) => Pyrophosphate + CDP-DG(18:0/18:0); catalyst: Phosphatidate cytidylyltransferase 2 (Cds2); EC 2.7.7.41
6. CDP-DG(18:0/18:0) + Glycerol 3-phosphate => Cytidine monophosphate + PGP(18:0/18:0); catalyst: CDP-diacylglycerol--glycerol-3-phosphate 3-phosphatidyltransferase, mitochondrial (Pgs1); EC 2.7.8.5
7. Water + PGP(18:0/18:0) => PG(18:0/18:0) + Phosphate; catalyst: Phosphatidylglycerophosphatase and protein-tyrosine phosphatase 1 (Ptpmt1)
8. PG(18:0/18:0) + CDP-DG(22:6(4Z,7Z,10Z,13Z,16Z,19Z)/18:0) => Cytidine monophosphate + CL(18:0/18:0/22:6(4Z,7Z,10Z,13Z,16Z,19Z)/18:0); catalyst: Cardiolipin synthase (CMP-forming) (Crls1)

## Linked pathways
Glycolysis via Dihydroxyacetone phosphate

## Proteins
Glycerol-3-phosphate acyltransferase 1, mitochondrial (Gpam, Q61586); Phosphatidylglycerophosphatase and protein-tyrosine phosphatase 1 (Ptpmt1, Q66GT5); CDP-diacylglycerol--glycerol-3-phosphate 3-phosphatidyltransferase, mitochondrial (Pgs1, Q8BHF7); Phosphatidate cytidylyltransferase 2 (Cds2, Q99L43); 1-acyl-sn-glycerol-3-phosphate acyltransferase epsilon (Agpat5, Q9D1E8); Cardiolipin synthase (CMP-forming) (Crls1, Q80ZM8); Glycerol-3-phosphate dehydrogenase [NAD(+)], cytoplasmic (Gpd1, P13707)

## Metabolites
CDP-DG(18:0/18:0); CDP-DG(22:6(4Z,7Z,10Z,13Z,16Z,19Z)/18:0); CL(18:0/18:0/22:6(4Z,7Z,10Z,13Z,16Z,19Z)/18:0); Coenzyme A; Cytidine monophosphate; Cytidine triphosphate; Dihydroxyacetone phosphate; Glycerol 3-phosphate; Hydrogen Ion; LPA(18:0/0:0); NAD; NADH; PA(18:0/18:0); PG(18:0/18:0); PGP(18:0/18:0); Phosphate; Pyrophosphate; Stearoyl-CoA; Water

## References
PMID 22409430